One subsystem of EMBL GEMs Peptoniphilus coxii DNF00729, a genome-scale metabolic model of Peptoniphilus coxii DNF00729: 4 reactions and 1 gene.
The model file names no subsystems; reactions are grouped by the subsystem or pathway that their identifiers have in BiGG, VMH, KEGG or MetaCyc, so a group may be only a fragment of its pathway.

reaction | equation | compartment | EC | gene rule | PMID
4-hydroxybutanoyl-CoA dehydratase | 4-Hydroxybutanoyl-CoA → H2O + Vinylacetyl-CoA | cytosol | - | - | -
Butyrate kinase | ATP + Butyrate (n-C4:0) → ADP + Butanoyl phosphate | cytosol | 2.7.2.7 | - | -
Phosphate butyryltransferase | Butanoyl-CoA + Phosphate ⇌ CoA + Butanoyl phosphate | cytosol | 2.3.1.19 | WP_068367012.1 | -
HCO3 equilibration reaction | CO2 + H2O ⇌ H+ + Bicarbonate | cytosol | 4.2.1.1 | none (spontaneous) | -

Subsystem: Butanoate metabolism